Results_151015_negative_control_0.25_iMM904_NADcorrected_1127_FTHFLm_YPD_g_m_n_c (tlawrence3/Tasmanian-Devil): Ubiquinone Biosynthesis
Organism: Saccharomyces cerevisiae S288C
5 reactions.
The model file names no subsystems; reactions are grouped by the subsystem or pathway that their identifiers have in BiGG, VMH, KEGG or MetaCyc, so a group may be only a fragment of its pathway.

1. 3  4 hydroxyphenyl  lactate formation (R_34HPLFM), EC 1.1.1.222, 1.1.1.237
   3 4 Hydroxyphenyl pyruvate → 3 4 Hydroxyphenyl lactate  (mitochondrion)

2. 4 hydroxycinnamate formation (R_T4HCINNMFM), EC 4.2.1.-
   3 4 Hydroxyphenyl lactate → trans 4 Hydroxycinnamate  (mitochondrion)

3. P coumaroyl CoA formation (R_COUCOAFm), EC 6.2.1.12
   trans 4 Hydroxycinnamate + Coenzyme_A → p coumaroyl CoA  (mitochondrion)

4. 4 hydroxybenzoyl CoA formation (R_4HBZCOAFm)
   Coenzyme_A + p coumaroyl CoA → 4 hydroxybenoyl CoA + Acetyl_CoA  (mitochondrion)

5. 4 hydroxybenzoate formation (R_4HBZFm), EC 3.1.2.23
   4 hydroxybenoyl CoA → 4_Hydroxybenzoate + Coenzyme_A  (mitochondrion)